Pathway: Metabolic pathways - Kosakonia oryzendophytica (part 6 of 8)
KEGG pathway koo01100
Organism: Kosakonia oryzendophytica (Prokaryotes > Bacteria > Enterobacteria > Kosakonia)
Projected from a reference pathway through KEGG orthologs, so not all of it need apply to this organism.
Only part of this genome's gene assignments is listed here.

Further reactions:
- (S)-3-Hydroxybutanoyl-CoA <=> (R)-3-Hydroxybutanoyl-CoA (R03276, EC 5.1.2.3). Catalysed by 3-hydroxyacyl-CoA dehydrogenase / enoyl-CoA hydratase / 3-hydroxybutyryl-CoA epimerase: fadJ; 3-hydroxyacyl-CoA dehydrogenase / enoyl-CoA hydratase / 3-hydroxybutyryl-CoA epimerase / enoyl-CoA isomerase: fadB.
- 3-Oxopropanoate <=> beta-Alanine. beta-Alanine + 2-Oxoglutarate <=> 3-Oxopropanoate + L-Glutamate (R00908, EC 2.6.1.19). Catalysed by 4-aminobutyrate aminotransferase: O9K67_01730.
- Propanoyl-CoA <=> Propanoyl phosphate. Propanoyl-CoA + Orthophosphate <=> Propanoyl phosphate + CoA (R00921, EC 2.3.1.8). Catalysed by phosphate acetyltransferase: pta.
- Propanoyl-CoA <=> 2-Methylacetoacetyl-CoA. Propanoyl-CoA + Acetyl-CoA <=> CoA + 2-Methylacetoacetyl-CoA (R00927, EC 2.3.1.16). Catalysed by acetyl-CoA acyltransferase: fadI, fadA.
- Fumarate <=> L-Aspartate. L-Aspartate <=> Fumarate + Ammonia (R00490, EC 4.3.1.1). Catalysed by aspartate ammonia-lyase: aspA (O9K67_22495).
- L-Glutamate <=> L-Glutamine. L-Glutamine + H2O <=> L-Glutamate + Ammonia (R00256, EC 3.5.1.2, 6.3.5.5). Catalysed by glutaminase: glsB (O9K67_13120); carbamoyl-phosphate synthase large subunit: carB; carbamoyl-phosphate synthase small subunit: carA.
- 2-Oxoglutaramate <=> 2-Oxoglutarate. 2-Oxoglutaramate + H2O <=> 2-Oxoglutarate + Ammonia (R00269, EC 3.5.1.3). Catalysed by omega-amidase: O9K67_19835.
- L-Glutamate <=> D-Glutamate (R00260, EC 5.1.1.3). Catalysed by glutamate racemase: murI (O9K67_23860).
- 2-Oxoglutarate <=> L-Glutamate. 2 L-Glutamate + NADP+ <=> L-Glutamine + 2-Oxoglutarate + NADPH + H+ (R00114, EC 1.4.1.13). Catalysed by glutamate synthase (NADPH) large chain: gltB; glutamate synthase (NADPH) small chain: O9K67_02775.
- L-Glutamate <=> (S)-1-Pyrroline-5-carboxylate. (S)-1-Pyrroline-5-carboxylate + NAD+ + 2 H2O <=> L-Glutamate + NADH + H+ (R00707, EC 1.2.1.88). Catalysed by RHH-type transcriptional regulator, proline utilization regulon repressor / proline dehydrogenase / delta 1-pyrroline-5-carboxylate dehydrogenase: putA.
- 2-Hydroxy-3-oxopropanoate <=> 2-Dehydro-3-deoxy-D-glucarate. 2-Hydroxy-3-oxopropanoate + Pyruvate <=> 2-Dehydro-3-deoxy-D-glucarate (R03277, EC 4.1.2.20). Catalysed by 2-dehydro-3-deoxyglucarate aldolase: garL (O9K67_03120).
- Glyoxylate <=> Glycolate. Glycolate + NADP+ <=> Glyoxylate + NADPH + H+ (R00465, EC 1.1.1.79). Catalysed by glyoxylate/hydroxypyruvate/2-ketogluconate reductase: ghrB; glyoxylate/hydroxypyruvate reductase: ghrA.
- (4R)-4-Hydroxy-2-oxoglutarate <=> L-erythro-4-Hydroxyglutamate. L-erythro-4-Hydroxyglutamate + 2-Oxoglutarate <=> (4R)-4-Hydroxy-2-oxoglutarate + L-Glutamate (R05052, EC 2.6.1.1). Catalysed by aspartate aminotransferase: O9K67_16035.
- L-erythro-4-Hydroxyglutamate <=> L-1-Pyrroline-3-hydroxy-5-carboxylate. L-1-Pyrroline-3-hydroxy-5-carboxylate + NAD+ + 2 H2O <=> L-erythro-4-Hydroxyglutamate + NADH + H+ (R04444, EC 1.2.1.88). Catalysed by RHH-type transcriptional regulator, proline utilization regulon repressor / proline dehydrogenase / delta 1-pyrroline-5-carboxylate dehydrogenase: putA.
- L-erythro-4-Hydroxyglutamate <=> L-1-Pyrroline-3-hydroxy-5-carboxylate. L-1-Pyrroline-3-hydroxy-5-carboxylate + NADP+ + 2 H2O <=> L-erythro-4-Hydroxyglutamate + NADPH + H+ (R04445, EC 1.2.1.88). Catalysed by RHH-type transcriptional regulator, proline utilization regulon repressor / proline dehydrogenase / delta 1-pyrroline-5-carboxylate dehydrogenase: putA.
- L-erythro-4-Hydroxyglutamate <=> L-4-Hydroxyglutamate semialdehyde. L-erythro-4-Hydroxyglutamate + NADH + H+ <=> L-4-Hydroxyglutamate semialdehyde + NAD+ + H2O (R05051, EC 1.2.1.88). Catalysed by RHH-type transcriptional regulator, proline utilization regulon repressor / proline dehydrogenase / delta 1-pyrroline-5-carboxylate dehydrogenase: putA.
- (4R)-4-Hydroxy-2-oxoglutarate <=> L-erythro-4-Hydroxyglutamate. D-Aspartate + (4R)-4-Hydroxy-2-oxoglutarate <=> Oxaloacetate + L-erythro-4-Hydroxyglutamate (R05053, EC 2.6.1.21). Catalysed by D-alanine transaminase: O9K67_19585.
- Glycolaldehyde <=> Glycolate. Glycolaldehyde + NAD+ + H2O <=> Glycolate + NADH + H+ (R01333, EC 1.2.1.21). Catalysed by lactaldehyde dehydrogenase / glycolaldehyde dehydrogenase: aldA (O9K67_11930).
- Pyridoxine <=> Pyridoxine phosphate. ATP + Pyridoxine <=> ADP + Pyridoxine phosphate (R01909, EC 2.7.1.35). Catalysed by pyridoxine kinase: pdxK (O9K67_07035), pdxY (O9K67_13790).
- Glycine <=> L-2-Amino-3-oxobutanoic acid. Acetyl-CoA + Glycine <=> CoA + L-2-Amino-3-oxobutanoic acid (R00371, EC 2.3.1.29). Catalysed by glycine C-acetyltransferase: kbl (O9K67_00660).
- Glycine <=> L-Threonine. L-Threonine <=> Glycine + Acetaldehyde (R00751, EC 4.1.2.48). Catalysed by threonine aldolase: ltaE (O9K67_16310).
- L-Threonine <=> L-2-Amino-3-oxobutanoic acid. L-Threonine + NAD+ <=> L-2-Amino-3-oxobutanoic acid + NADH + H+ (R01465, EC 1.1.1.103). Catalysed by threonine 3-dehydrogenase: tdh (O9K67_00665).
- Ammonia <=> Hydroxylamine. Ammonia + NAD+ + H2O <=> Hydroxylamine + NADH + H+ (R00143, EC 1.7.99.1). Catalysed by hydroxylamine reductase: hcp (O9K67_16290).
- Ammonia <=> Carbamoyl phosphate. ATP + Ammonia + HCO3- <=> ADP + Carbamoyl phosphate + H2O (R00150, EC 2.7.2.2). Catalysed by carbamate kinase: arcC (O9K67_21895).
- L-Aspartate <=> D-Aspartate (R00491, EC 5.1.1.13). Catalysed by aspartate racemase: O9K67_22285.
- Pyruvate <=> (S)-Lactate. (S)-Lactate + 2 Ferricytochrome c <=> Pyruvate + 2 Ferrocytochrome c + 2 H+ (R00196, EC 1.1.2.3). Catalysed by L-lactate dehydrogenase (cytochrome): lldD (O9K67_00720).
- Acetate <=> Acetyl adenylate. ATP + Acetate <=> Diphosphate + Acetyl adenylate (R00316, EC 6.2.1.1). Catalysed by acetyl-CoA synthetase: acs.
- Acetyl adenylate <=> Acetyl-CoA. Acetyl adenylate + CoA <=> AMP + Acetyl-CoA (R00236, EC 6.2.1.1). Catalysed by acetyl-CoA synthetase: acs.
- Acetaldehyde <=> Acetate. Acetaldehyde + NADP+ + H2O <=> Acetate + NADPH + H+ (R00711, EC 1.2.1.-). Catalysed by aldehyde dehydrogenase: O9K67_00770, O9K67_10965.
- Methylphosphonate <=> alpha-D-Ribose 1-methylphosphonate 5-triphosphate. ATP + Methylphosphonate <=> alpha-D-Ribose 1-methylphosphonate 5-triphosphate + Adenine (R10185, EC 2.7.8.37). Catalysed by alpha-D-ribose 1-methylphosphonate 5-triphosphate synthase subunit PhnL: phnL (O9K67_22610); alpha-D-ribose 1-methylphosphonate 5-triphosphate synthase subunit PhnH: phnH (O9K67_22590); alpha-D-ribose 1-methylphosphonate 5-triphosphate synthase subunit PhnG: phnG (O9K67_22585).
- alpha-D-Ribose 1-methylphosphonate 5-triphosphate <=> alpha-D-Ribose 1-methylphosphonate 5-phosphate. alpha-D-Ribose 1-methylphosphonate 5-triphosphate + H2O <=> alpha-D-Ribose 1-methylphosphonate 5-phosphate + Diphosphate (R10186, EC 3.6.1.63). Catalysed by alpha-D-ribose 1-methylphosphonate 5-triphosphate diphosphatase: phnM (O9K67_22615).
- alpha-D-Ribose 1,2-cyclic phosphate 5-phosphate <=> D-Ribose 1,5-bisphosphate. alpha-D-Ribose 1,2-cyclic phosphate 5-phosphate + H2O <=> D-Ribose 1,5-bisphosphate (R10205, EC 3.1.4.55). Catalysed by phosphoribosyl 1,2-cyclic phosphate phosphodiesterase: phnP (O9K67_22625).
- D-Ribose 1,5-bisphosphate <=> 5-Phospho-alpha-D-ribose 1-diphosphate. D-Ribose 1,5-bisphosphate + ATP <=> 5-Phospho-alpha-D-ribose 1-diphosphate + ADP (R06836, EC 2.7.4.23). Catalysed by ribose 1,5-bisphosphokinase: phnN (O9K67_22620).
- Methylglyoxal <=> Pyruvate. Methylglyoxal + NAD+ + H2O <=> Pyruvate + NADH + H+ (R00203, EC 1.2.1.22). Catalysed by lactaldehyde dehydrogenase / glycolaldehyde dehydrogenase: aldA.
- Acetyl phosphate <=> Acetate. Acetyl phosphate + H2O <=> Acetate + Orthophosphate (R00317, EC 3.6.1.7). Catalysed by acylphosphatase: yccX (O9K67_15875).
- Pyruvate <=> Acetyl-CoA. Acetyl-CoA + Formate <=> CoA + Pyruvate (R00212, EC 2.3.1.54). Catalysed by formate C-acetyltransferase: pflB (O9K67_16160).
- Pyruvate <=> (R)-Lactate. (R)-Lactate + NAD+ <=> Pyruvate + NADH + H+ (R00704, EC 1.1.1.28). Catalysed by D-lactate dehydrogenase (quinone): dld (O9K67_08335).
- Pyruvate <=> L-Cysteine. L-Cysteine + H2O <=> Hydrogen sulfide + Pyruvate + Ammonia (R00782, EC 4.4.1.1, 4.4.1.13). Catalysed by cystathionine gamma-lyase: O9K67_04435; cysteine-S-conjugate beta-lyase: metC.
- L-Cystine <=> Thiocysteine. L-Cystine + H2O <=> Pyruvate + Ammonia + Thiocysteine (R02408, EC 4.4.1.1, 4.4.1.13). Catalysed by cystathionine gamma-lyase: O9K67_04435; cysteine-S-conjugate beta-lyase: metC.
- L-Cysteate <=> 3-Sulfopyruvate. L-Cysteate + 2-Oxoglutarate <=> 3-Sulfopyruvate + L-Glutamate (R02433, EC 2.6.1.1). Catalysed by aspartate aminotransferase: O9K67_16035.
- Pyruvate <=> D-Alanine. D-Alanine + 2-Oxoglutarate <=> Pyruvate + D-Glutamate (R01148, EC 2.6.1.21). Catalysed by D-alanine transaminase: O9K67_19585.
- D-Alanine <=> D-Alanyl-D-alanine. ATP + 2 D-Alanine <=> ADP + Orthophosphate + D-Alanyl-D-alanine (R01150, EC 6.3.2.4). Catalysed by D-alanine-D-alanine ligase: ddlA (O9K67_19525), O9K67_20660.
- D-Alanine <=> O-D-Alanyl-poly(ribitol phosphate). ATP + D-Alanine + Poly(ribitol phosphate) <=> AMP + Diphosphate + O-D-Alanyl-poly(ribitol phosphate) (R02718, EC 6.1.1.13). Catalysed by D-alanine--poly(phosphoribitol) ligase subunit 1: O9K67_19710; D-alanine--poly(phosphoribitol) ligase subunit 2: O9K67_19715.
- Pyruvate <=> D-Alanine. D-Amino acid + Pyruvate <=> 2-Oxo acid + D-Alanine (R01344, EC 2.6.1.21). Catalysed by D-alanine transaminase: O9K67_19585.
- Pyruvate <=> Mercaptopyruvate. Mercaptopyruvate + Thioredoxin <=> Hydrogen sulfide + Pyruvate + Thioredoxin disulfide (R03105, EC 2.8.1.2). Catalysed by thiosulfate/3-mercaptopyruvate sulfurtransferase: sseA (O9K67_06615).
- L-Cysteine <=> D-Cysteine (R00903, EC 5.1.1.10). Catalysed by amino-acid racemase: O9K67_04530.
- D-Cysteine <=> Pyruvate. D-Cysteine + H2O <=> Hydrogen sulfide + Ammonia + Pyruvate (R01874, EC 4.4.1.15). Catalysed by D-cysteine desulfhydrase: dcyD (O9K67_09770).
- Pyruvate <=> Acetate. Pyruvate + Ubiquinone + H2O <=> Acetate + Ubiquinol + CO2 (R03145, EC 1.2.5.1). Catalysed by pyruvate dehydrogenase (quinone): poxB (O9K67_16305).
- 3-Sulfinylpyruvate <=> 3-Sulfino-L-alanine. 3-Sulfino-L-alanine + 2-Oxoglutarate <=> 3-Sulfinylpyruvate + L-Glutamate (R02619, EC 2.6.1.1). Catalysed by aspartate aminotransferase: O9K67_16035.
- L-Cysteine + [Enzyme]-cysteine <=> [Enzyme]-S-sulfanylcysteine. [Enzyme]-cysteine + L-Cysteine <=> [Enzyme]-S-sulfanylcysteine + L-Alanine (R07460, EC 2.8.1.7). Catalysed by cysteine desulfurase: iscS (O9K67_06560), nifS (O9K67_13010).
- Pyruvate <=> (R)-Lactate. (R)-Lactate + Quinone <=> Pyruvate + Hydroquinone (R11591, EC 1.1.5.12). Catalysed by D-lactate dehydrogenase (quinone): dld.
- Mercaptopyruvate <=> L-Cysteine. L-Cysteine + 2-Oxoglutarate <=> Mercaptopyruvate + Glutamate (R00896, EC 2.6.1.1). Catalysed by aspartate aminotransferase: O9K67_16035.
- Methylglyoxal <=> Hydroxyacetone. Methylglyoxal + NADPH + H+ <=> Hydroxyacetone + NADP+ (R02528, EC 1.1.1.-). Catalysed by NADP-dependent alcohol dehydrogenase: yqhD (O9K67_03635).
- Phosphoenolpyruvate <=> Pyruvate. Nucleoside triphosphate + Pyruvate <=> NDP + Phosphoenolpyruvate (R02320, EC 2.7.1.40). Catalysed by pyruvate kinase: pyk, pykF.
- Oxaloacetate <=> L-Aspartate. L-Aspartate + H2O + Oxygen <=> Oxaloacetate + Ammonia + Hydrogen peroxide (R00357, EC 1.4.3.16). Catalysed by L-aspartate oxidase: nadB.
- L-Threonine O-3-phosphate <=> D-1-Aminopropan-2-ol O-phosphate. L-Threonine O-3-phosphate <=> D-1-Aminopropan-2-ol O-phosphate + CO2 (R06530, EC 4.1.1.81). Catalysed by threonine-phosphate decarboxylase: cobD (O9K67_17495).
- 2-Oxoglutarate <=> Succinyl-CoA. 2-Oxoglutarate + CoA + NAD+ <=> Succinyl-CoA + CO2 + NADH + H+ (R08549, EC 1.2.1.105). Catalysed by 2-oxoglutarate dehydrogenase E1 component: sucA; dihydrolipoyl dehydrogenase: lpdA; 2-oxoglutarate dehydrogenase E2 component (dihydrolipoamide succinyltransferase): odhB.
- D-Glutamate <=> D-Glutamine. D-Glutamine + H2O <=> D-Glutamate + Ammonia (R01579, EC 3.5.1.2). Catalysed by glutaminase: glsB.
- L-Glutamine <=> D-Glutamine (R00579, EC 5.1.1.10). Catalysed by amino-acid racemase: O9K67_04530.
- 2-Methylprop-2-enoyl-CoA <=> (S)-3-Hydroxyisobutyryl-CoA. 2-Methylprop-2-enoyl-CoA + H2O <=> (S)-3-Hydroxyisobutyryl-CoA (R04224, EC 4.2.1.17). Catalysed by 3-hydroxyacyl-CoA dehydrogenase / enoyl-CoA hydratase / 3-hydroxybutyryl-CoA epimerase: fadJ; 3-hydroxyacyl-CoA dehydrogenase / enoyl-CoA hydratase / 3-hydroxybutyryl-CoA epimerase / enoyl-CoA isomerase: fadB.
- (9Z,12Z,15Z)-Octadecatrienoic acid <=> Phosphatidylcholine. Phosphatidylcholine + H2O <=> 1-Acyl-sn-glycero-3-phosphocholine + (9Z,12Z,15Z)-Octadecatrienoic acid (R07859, EC 3.1.1.4). Catalysed by phospholipase A1/A2: pldA (O9K67_23575).
- (9Z,12Z,15Z)-Octadecatrienoic acid <=> Phosphatidylcholine. Phosphatidylcholine + H2O <=> 2-Acyl-sn-glycero-3-phosphocholine + (9Z,12Z,15Z)-Octadecatrienoic acid (R07860, EC 3.1.1.32). Catalysed by phospholipase A1/A2: pldA.
- D-Phenylalanine <=> Phenylpyruvate. D-Phenylalanine + H2O + Quinone <=> Phenylpyruvate + Ammonia + Hydroquinone (R01374, EC 1.4.5.1). Catalysed by D-amino-acid dehydrogenase: O9K67_10675.
- D-Phenylalanine <=> Phenylpyruvate. D-Phenylalanine + 2-Oxoglutarate <=> Phenylpyruvate + D-Glutamate (R01582, EC 2.6.1.21). Catalysed by D-alanine transaminase: O9K67_19585.
- L-Phenylalanine <=> N-Acetyl-L-phenylalanine. Acetyl-CoA + L-Phenylalanine <=> CoA + N-Acetyl-L-phenylalanine (R00693, EC 2.3.1.53). Catalysed by L-phenylalanine/L-methionine N-acetyltransferase: yhhY (O9K67_01815).
- L-Phenylalanine <=> 2-Phenylacetamide. L-Phenylalanine + Oxygen <=> 2-Phenylacetamide + CO2 (R00698, EC 1.11.1.21). Catalysed by catalase-peroxidase: katG (O9K67_11040).
- Mandelonitrile <=> Prunasin. Prunasin + H2O <=> Mandelonitrile + D-Glucose (R02558, EC 3.2.1.21). Catalysed by beta-glucosidase: bglX (O9K67_08340).
- Prunasin <=> Amygdalin. Prunasin + D-Glucose <=> Amygdalin + H2O (R02985, EC 3.2.1.21). Catalysed by beta-glucosidase: bglX.
- Quercetin <=> Isoquercitrin. Isoquercitrin + H2O <=> Quercetin + beta-D-Glucose (R13065, EC 3.2.1.21). Catalysed by beta-glucosidase: bglX.
- 4-Coumaryl alcohol <=> p-Hydroxyphenyl lignin (R04007, EC 1.11.1.21). Catalysed by catalase-peroxidase: katG.
- Coniferyl alcohol <=> Guaiacyl lignin (R02596, EC 1.11.1.21). Catalysed by catalase-peroxidase: katG.
- Sinapyl alcohol <=> Syringyl lignin (R03919, EC 1.11.1.21). Catalysed by catalase-peroxidase: katG.
- Itaconate <=> Itaconyl-CoA. ATP + Itaconate + CoA <=> ADP + Orthophosphate + Itaconyl-CoA (R02404, EC 6.2.1.5). Catalysed by succinyl-CoA synthetase alpha subunit: sucD; succinyl-CoA synthetase beta subunit: sucC.
- Glycerone phosphate <=> Methylglyoxal. Glycerone phosphate <=> Methylglyoxal + Orthophosphate (R01016, EC 4.2.3.3). Catalysed by methylglyoxal synthase: mgsA (O9K67_15895).
- D-Ribulose 5-phosphate <=> D-Ribulose. ATP + D-Ribulose <=> ADP + D-Ribulose 5-phosphate (R01526, EC 2.7.1.16). Catalysed by L-ribulokinase: araB (O9K67_20800).
- GTP <=> GMP. GTP + H2O <=> GMP + Diphosphate (R00426, EC 3.6.1.9). Catalysed by nucleoside triphosphate diphosphatase: mazG.
- GTP <=> Guanosine 3'-diphosphate 5'-triphosphate. ATP + GTP <=> AMP + Guanosine 3'-diphosphate 5'-triphosphate (R00429, EC 2.7.6.5). Catalysed by GTP pyrophosphokinase: relA (O9K67_19975); GTP diphosphokinase / guanosine-3',5'-bis(diphosphate) 3'-diphosphatase: spoT (O9K67_00495).
- Guanosine 3'-diphosphate 5'-triphosphate <=> Guanosine 3',5'-bis(diphosphate). Guanosine 3'-diphosphate 5'-triphosphate + H2O <=> Guanosine 3',5'-bis(diphosphate) + Orthophosphate (R03409, EC 3.6.1.11, 3.6.1.40). Catalysed by exopolyphosphatase / guanosine-5'-triphosphate,3'-diphosphate pyrophosphatase: ppx (O9K67_06760), gppA (O9K67_23755).
- Guanosine 3',5'-bis(diphosphate) <=> GDP. Guanosine 3',5'-bis(diphosphate) + H2O <=> GDP + Diphosphate (R00336, EC 3.1.7.2). Catalysed by GTP diphosphokinase / guanosine-3',5'-bis(diphosphate) 3'-diphosphatase: spoT.
- GDP <=> GTP. GTP + Pyruvate <=> GDP + Phosphoenolpyruvate (R00430, EC 2.7.1.40). Catalysed by pyruvate kinase: pyk, pykF.
- GTP <=> 3',5'-Cyclic GMP. GTP <=> 3',5'-Cyclic GMP + Diphosphate (R00434, EC 4.6.1.1). Catalysed by adenylate cyclase, class 1: cyaA (O9K67_23640).
- Guanine <=> GMP. GMP + Diphosphate <=> Guanine + 5-Phospho-alpha-D-ribose 1-diphosphate (R01229, EC 2.4.2.22, 2.4.2.8). Catalysed by hypoxanthine phosphoribosyltransferase: hpt (O9K67_20495); xanthine phosphoribosyltransferase: gpt (O9K67_19790).
- Xanthine <=> Xanthosine 5'-phosphate. Xanthosine 5'-phosphate + Diphosphate <=> Xanthine + 5-Phospho-alpha-D-ribose 1-diphosphate (R02142, EC 2.4.2.22, 2.4.2.8). Catalysed by hypoxanthine phosphoribosyltransferase: hpt; xanthine phosphoribosyltransferase: gpt.
- Xanthosine 5'-phosphate <=> Xanthosine. Xanthosine 5'-phosphate + H2O <=> Xanthosine + Orthophosphate (R02719, EC 3.1.3.5). Catalysed by 5'-nucleotidase: O9K67_17370; 5'/3'-nucleotidase: surE.
- Xanthosine <=> Xanthine. Xanthosine + Orthophosphate <=> Xanthine + alpha-D-Ribose 1-phosphate (R02297, EC 2.4.2.1). Catalysed by purine-nucleoside phosphorylase: deoD; purine/pyrimidine-nucleoside phosphorylase: ppnP.
- dGTP <=> Deoxyguanosine. dGTP + H2O <=> Deoxyguanosine + Triphosphate (R01856, EC 3.1.5.1). Catalysed by dGTPase: dgt (O9K67_20365).
- Deoxyguanosine <=> dGMP. dGMP + H2O <=> Deoxyguanosine + Orthophosphate (R01968, EC 3.1.3.5, 3.1.3.89). Catalysed by 5'-nucleotidase: O9K67_17370; 5'/3'-nucleotidase: surE; 5'-deoxynucleotidase: yfbR (O9K67_07765).
- Deoxyguanosine <=> Guanine. Deoxyguanosine + Orthophosphate <=> Guanine + 2-Deoxy-D-ribose 1-phosphate (R01969, EC 2.4.2.1). Catalysed by purine-nucleoside phosphorylase: deoD.
- GTP <=> dGTP. GTP + Formate <=> dGTP + CO2 + H2O (R11633, EC 1.1.98.6). Catalysed by ribonucleoside-triphosphate reductase (formate): nrdD (O9K67_21965).
- Dihydrofolate <=> Folate. Dihydrofolate + NAD+ <=> Folate + NADH + H+ (R02235, EC 1.5.1.3). Catalysed by dihydrofolate reductase: folA.
- Folate <=> Tetrahydrofolate. Tetrahydrofolate + 2 NAD+ <=> Folate + 2 NADH + 2 H+ (R00937, EC 1.5.1.3). Catalysed by dihydrofolate reductase: folA.
- Tetrahydrofolate <=> 10-Formyltetrahydrofolate. 10-Formyltetrahydrofolate + H2O <=> Formate + Tetrahydrofolate (R00944, EC 3.5.1.10). Catalysed by formyltetrahydrofolate deformylase: purU (O9K67_11430).
- Tetrahydrofolate <=> 10-Formyltetrahydrofolate. L-Methionyl-tRNA + 10-Formyltetrahydrofolate <=> Tetrahydrofolate + N-Formylmethionyl-tRNA (R03940, EC 2.1.2.9). Catalysed by methionyl-tRNA formyltransferase: fmt (O9K67_02485).
- Tetrahydrofolate <=> 5,10-Methenyltetrahydrofolate. 5'-Phosphoribosylglycinamide + 5,10-Methenyltetrahydrofolate + H2O <=> 5'-Phosphoribosyl-N-formylglycinamide + Tetrahydrofolate (R04326, EC 2.1.2.2). Catalysed by phosphoribosylglycinamide formyltransferase 1: purN.
- Folate <=> Tetrahydrofolate. Tetrahydrofolate + 2 NADP+ <=> Folate + 2 NADPH + 2 H+ (R00940, EC 1.5.1.3). Catalysed by dihydrofolate reductase: folA.
- Dihydrofolate <=> Folate. Dihydrofolate + NADP+ <=> Folate + NADPH + H+ (R02236, EC 1.5.1.3). Catalysed by dihydrofolate reductase: folA.
- Thiosulfate <=> Sulfite. Thiosulfate + Cyanide ion <=> Sulfite + Thiocyanate (R01931, EC 2.8.1.1). Catalysed by thiosulfate/3-mercaptopyruvate sulfurtransferase: sseA; thiosulfate sulfurtransferase: glpE (O9K67_01885).
- P1,P4-Bis(5'-adenosyl)tetraphosphate <=> ADP. P1,P4-Bis(5'-adenosyl)tetraphosphate + H2O <=> 2 ADP (R00125, EC 3.6.1.41). Catalysed by bis(5'-nucleosyl)-tetraphosphatase (symmetrical): apaH (O9K67_20860).
- AMP <=> Adenine. AMP + H2O <=> Adenine + D-Ribose 5-phosphate (R00182, EC 3.2.2.4). Catalysed by pyrimidine/purine-5'-nucleotide nucleosidase: ppnN (O9K67_20035).
- Adenosine <=> Adenine. Adenosine + Orthophosphate <=> Adenine + alpha-D-Ribose 1-phosphate (R01561, EC 2.4.2.1). Catalysed by purine-nucleoside phosphorylase: deoD; purine-nucleoside/S-methyl-5'-thioadenosine phosphorylase / adenosine deaminase: yfiH; purine/pyrimidine-nucleoside phosphorylase: ppnP.
- AMP <=> Adenine. AMP + Diphosphate <=> Adenine + 5-Phospho-alpha-D-ribose 1-diphosphate (R00190, EC 2.4.2.7). Catalysed by adenine phosphoribosyltransferase: apt (O9K67_18915).
- ATP <=> AMP. ATP + H2O <=> AMP + Diphosphate (R00087, EC 3.6.1.9). Catalysed by nucleoside triphosphate diphosphatase: mazG.
- ATP <=> 3',5'-Cyclic AMP. ATP <=> 3',5'-Cyclic AMP + Diphosphate (R00089, EC 4.6.1.1). Catalysed by adenylate cyclase, class 1: cyaA.
- 3',5'-Cyclic AMP <=> AMP. 3',5'-Cyclic AMP + H2O <=> AMP (R00191, EC 3.1.4.53). Catalysed by 3',5'-cyclic-AMP phosphodiesterase: O9K67_21535.
- dATP <=> dADP. dATP + Pyruvate <=> dADP + Phosphoenolpyruvate (R01138, EC 2.7.1.40). Catalysed by pyruvate kinase: pyk, pykF.
- dADP <=> dAMP. ATP + dAMP <=> ADP + dADP (R01547, EC 2.7.4.3). Catalysed by adenylate kinase: adk.
- dAMP <=> Deoxyadenosine. dAMP + H2O <=> Deoxyadenosine + Orthophosphate (R02088, EC 3.1.3.5, 3.1.3.89). Catalysed by 5'-nucleotidase: O9K67_17370; 5'/3'-nucleotidase: surE; 5'-deoxynucleotidase: yfbR.
- Deoxyadenosine <=> Deoxyinosine. Deoxyadenosine + H2O <=> Deoxyinosine + Ammonia (R02556, EC 3.5.4.4). Catalysed by adenosine deaminase: add.
- Deoxyadenosine <=> Adenine. Deoxyadenosine + Orthophosphate <=> Adenine + 2-Deoxy-D-ribose 1-phosphate (R02557, EC 2.4.2.1). Catalysed by purine-nucleoside phosphorylase: deoD.
- ATP <=> dATP. ATP + Formate <=> dATP + CO2 + H2O (R11634, EC 1.1.98.6). Catalysed by ribonucleoside-triphosphate reductase (formate): nrdD.
- Methanesulfonic acid <=> Sulfite. Methanesulfonic acid + Reduced FMN + Oxygen <=> FMN + Sulfite + H2O + Formaldehyde (R10206, EC 1.14.14.34, 1.14.14.5). Catalysed by FMN reductase: ssuE (O9K67_15990); alkanesulfonate monooxygenase: ssuD (O9K67_16000).
- Dimethyl sulfide <=> Dimethyl sulfoxide. Dimethyl sulfide + Menaquinone + H2O <=> Dimethyl sulfoxide + Menaquinol (R09501, EC 1.8.5.3). Catalysed by anaerobic dimethyl sulfoxide reductase subunit B: dmsB (O9K67_13350).
- Cob(I)yrinate a,c diamide <=> Adenosyl cobyrinate a,c diamide. Cob(I)yrinate a,c diamide + ATP <=> Adenosyl cobyrinate a,c diamide + Triphosphate (R05220, EC 2.5.1.17). Catalysed by cob(I)alamin adenosyltransferase: cobO.
- 1-(5'-Phosphoribosyl)-5-amino-4-imidazolecarboxamide <=> 5-Amino-4-imidazolecarboxyamide. 1-(5'-Phosphoribosyl)-5-amino-4-imidazolecarboxamide + Diphosphate <=> 5-Amino-4-imidazolecarboxyamide + 5-Phospho-alpha-D-ribose 1-diphosphate (R04378, EC 2.4.2.7). Catalysed by adenine phosphoribosyltransferase: apt.
- Hypoxanthine <=> Deoxyinosine. Deoxyinosine + Orthophosphate <=> Hypoxanthine + 2-Deoxy-D-ribose 1-phosphate (R02748, EC 2.4.2.1). Catalysed by purine-nucleoside phosphorylase: deoD.
- IMP <=> Hypoxanthine. IMP + Diphosphate <=> Hypoxanthine + 5-Phospho-alpha-D-ribose 1-diphosphate (R01132, EC 2.4.2.8). Catalysed by hypoxanthine phosphoribosyltransferase: hpt.
- Dimethylallyl diphosphate <=> tRNA containing 6-isopentenyladenosine. Dimethylallyl diphosphate + tRNA adenine <=> Diphosphate + tRNA containing 6-isopentenyladenosine (R01122, EC 2.5.1.75). Catalysed by tRNA dimethylallyltransferase: miaA (O9K67_22335).
- 3-Methyl-2-oxobutanoic acid <=> L-Valine. L-Valine + Pyruvate <=> 3-Methyl-2-oxobutanoic acid + L-Alanine (R01215, EC 2.6.1.66). Catalysed by valine--pyruvate aminotransferase: avtA (O9K67_00780); alanine-synthesizing transaminase: alaA.
- 2-Oxobutanoate <=> Propanoyl-CoA. 2-Oxobutanoate + CoA <=> Propanoyl-CoA + Formate (R06987, EC 2.3.1.54). Catalysed by formate C-acetyltransferase: pflB.
- alpha-D-Glucose <=> D-Fructose (R00878, EC 5.3.1.5). Catalysed by xylose isomerase: xylA (O9K67_00815).
- D-Fructose <=> D-Fructose 6-phosphate. ATP + D-Fructose <=> ADP + D-Fructose 6-phosphate (R00760, EC 2.7.1.4). Catalysed by fructokinase: O9K67_05570, mak (O9K67_19455).
- D-Fructose 1-phosphate <=> Glycerone phosphate. D-Fructose 1-phosphate <=> Glycerone phosphate + D-Glyceraldehyde (R02568, EC 4.1.2.13). Catalysed by fructose-bisphosphate aldolase, class II: fbaA, O9K67_22670; fructose-bisphosphate aldolase, class I: fbaB.
- D-Fructose 1-phosphate <=> D-Fructose 1,6-bisphosphate. ATP + D-Fructose 1-phosphate <=> ADP + D-Fructose 1,6-bisphosphate (R13203, EC 2.7.1.56). Catalysed by 1-phosphofructokinase: fruK (O9K67_08145).
- D-Mannose <=> D-Mannose 6-phosphate. Protein N(pi)-phospho-L-histidine + D-Mannose <=> Protein histidine + D-Mannose 6-phosphate (R02630, EC 2.7.1.191). Catalysed by mannose PTS system EIIAB component: manX (O9K67_10560); mannose PTS system EIIC component: O9K67_10555; mannose PTS system EIID component: O9K67_10550.
- D-Fructose <=> D-Fructose 1-phosphate. Protein N(pi)-phospho-L-histidine + D-Fructose <=> Protein histidine + D-Fructose 1-phosphate (R03232, EC 2.7.1.202). Catalysed by fructose PTS system EIIBC or EIIC component: fruA (O9K67_08150).
- alpha-D-Glucose <=> beta-D-Glucose (R01602, EC 5.1.3.3). Catalysed by aldose 1-epimerase: galM.
- beta-D-Glucose <=> beta-D-Glucose 6-phosphate. ATP + beta-D-Glucose <=> ADP + beta-D-Glucose 6-phosphate (R01600, EC 2.7.1.2). Catalysed by glucokinase: glk.
- alpha-D-Glucose 6-phosphate <=> alpha-D-Glucose. Protein N(pi)-phospho-L-histidine + D-Glucose <=> Protein histidine + alpha-D-Glucose 6-phosphate (R02738, EC 2.7.1.199). Catalysed by sugar PTS system EIIA component: crr (O9K67_07040); glucose PTS system EIICB or EIICBA component: ptsG (O9K67_15040); glucose PTS system EIICBA or EIICB component: O9K67_18725.
- CTP <=> CMP. CTP + H2O <=> CMP + Diphosphate (R00515, EC 3.6.1.9, 3.6.1.-). Catalysed by nucleoside triphosphate diphosphatase: mazG; nucleoside triphosphate pyrophosphatase: O9K67_02665.
- CMP <=> Cytosine. CMP + H2O <=> Cytosine + D-Ribose 5-phosphate (R00510, EC 3.2.2.10). Catalysed by pyrimidine/purine-5'-nucleotide nucleosidase: ppnN.
- CMP <=> Cytidine. CMP + H2O <=> Cytidine + Orthophosphate (R00511, EC 3.1.3.5, 3.1.3.-). Catalysed by 5'-nucleotidase: O9K67_17370; 5'/3'-nucleotidase: surE; pyrimidine 5'-nucleotidase: yjjG (O9K67_21165).
- Cytidine <=> Uridine. Cytidine + H2O <=> Uridine + Ammonia (R01878, EC 3.5.4.5). Catalysed by cytidine deaminase: cdd (O9K67_08255).
- Uridine <=> Uracil. Uridine + H2O <=> Uracil + D-Ribose (R01080, EC 3.2.2.3, 3.2.2.8). Catalysed by non-specific riboncleoside hydrolase: rihC (O9K67_20910).
- Cytidine <=> Cytosine. Cytidine + H2O <=> Cytosine + D-Ribose (R02137, EC 3.2.2.8). Catalysed by non-specific riboncleoside hydrolase: rihC.
- Cytidine <=> Cytosine. Cytidine + Orthophosphate <=> Cytosine + alpha-D-Ribose 1-phosphate (R02296, EC 2.4.2.2). Catalysed by purine/pyrimidine-nucleoside phosphorylase: ppnP.
- CMP <=> Cytidine. ATP + Cytidine <=> ADP + CMP (R00513, EC 2.7.1.48). Catalysed by uridine kinase: udk (O9K67_08500).
- CMP <=> Cytidine. UTP + Cytidine <=> UDP + CMP (R00516). Catalysed by uridine kinase: udk.
- CMP <=> Cytidine. GTP + Cytidine <=> GDP + CMP (R00517, EC 2.7.1.48). Catalysed by uridine kinase: udk.
- CMP <=> Cytidine. dATP + Cytidine <=> dADP + CMP (R01548). Catalysed by uridine kinase: udk.
- CMP <=> Cytidine. dGTP + Cytidine <=> dGDP + CMP (R02091). Catalysed by uridine kinase: udk.
- CMP <=> Cytidine. dCTP + Cytidine <=> dCDP + CMP (R02371). Catalysed by uridine kinase: udk.
- CMP <=> Cytidine. dUTP + Cytidine <=> dUDP + CMP (R02372). Catalysed by uridine kinase: udk.
- CDP <=> CMP. ATP + CMP <=> ADP + CDP (R00512, EC 2.7.4.25). Catalysed by CMP/dCMP kinase: cmk (O9K67_16125).
- dCTP <=> dUTP. dCTP + H2O <=> dUTP + Ammonia (R02325, EC 3.5.4.13). Catalysed by dCTP deaminase: dcd (O9K67_08505).
- dUDP <=> dUMP. ATP + dUMP <=> ADP + dUDP (R02098, EC 2.7.4.9). Catalysed by dTMP kinase: tmk.
- dUTP <=> UTP. UTP + Formate <=> dUTP + CO2 + H2O (R11635, EC 1.1.98.6). Catalysed by ribonucleoside-triphosphate reductase (formate): nrdD.
- CTP <=> dCTP. CTP + Formate <=> dCTP + CO2 + H2O (R11636, EC 1.1.98.6). Catalysed by ribonucleoside-triphosphate reductase (formate): nrdD.
- D-Lysine <=> 6-Amino-2-oxohexanoate. D-Lysine + 2-Oxo acid <=> 6-Amino-2-oxohexanoate + D-Amino acid (R02851, EC 2.6.1.21). Catalysed by D-alanine transaminase: O9K67_19585.
- L-Serine <=> D-Serine (R00589, EC 5.1.1.10). Catalysed by amino-acid racemase: O9K67_04530.
- D-Serine <=> Pyruvate. D-Serine <=> Pyruvate + Ammonia (R00221, EC 4.3.1.18). Catalysed by D-serine dehydratase: O9K67_00085.
- L-Serine <=> 5,10-Methylenetetrahydromethanopterin. L-Serine + 5,6,7,8-Tetrahydromethanopterin <=> 5,10-Methylenetetrahydromethanopterin + Glycine + H2O (R09099, EC 2.1.2.1). Catalysed by glycine hydroxymethyltransferase: glyA.
- D-Glycerate <=> 2-Hydroxy-3-oxopropanoate. D-Glycerate + NAD+ <=> 2-Hydroxy-3-oxopropanoate + NADH + H+ (R01745, EC 1.1.1.60). Catalysed by 2-hydroxy-3-oxopropionate reductase: garR (O9K67_03125).
- D-Glycerate <=> 2-Hydroxy-3-oxopropanoate. D-Glycerate + NADP+ <=> 2-Hydroxy-3-oxopropanoate + NADPH + H+ (R01747, EC 1.1.1.60). Catalysed by 2-hydroxy-3-oxopropionate reductase: garR.
- Chitobiose <=> N-Acetyl-D-glucosamine. Chitobiose + H2O <=> 2 N-Acetyl-D-glucosamine (R00022, EC 3.2.1.52). Catalysed by beta-N-acetylhexosaminidase: nagZ (O9K67_15010).
- Uroporphyrinogen I <=> Coproporphyrinogen I. Uroporphyrinogen I <=> Coproporphyrinogen I + 4 CO2 (R04972, EC 4.1.1.37). Catalysed by uroporphyrinogen decarboxylase: hemE.
- Heme <=> Heme O. Heme + H2O + trans,trans-Farnesyl diphosphate <=> Heme O + Diphosphate (R07411, EC 2.5.1.141). Catalysed by heme o synthase: cyoE (O9K67_19270).
- Hydroxyproline <=> L-1-Pyrroline-3-hydroxy-5-carboxylate. Hydroxyproline + NAD+ <=> L-1-Pyrroline-3-hydroxy-5-carboxylate + NADH + H+ (R03291, EC 1.5.1.2). Catalysed by pyrroline-5-carboxylate reductase: proC.
- Hydroxyproline <=> L-1-Pyrroline-3-hydroxy-5-carboxylate. Hydroxyproline + NADP+ <=> L-1-Pyrroline-3-hydroxy-5-carboxylate + NADPH + H+ (R03293, EC 1.5.1.2). Catalysed by pyrroline-5-carboxylate reductase: proC.
